Threonine and Lysine Metabolism in an organism or community that the file does not name
Subsystem of CP061335 (sDiegoMart/coralme), a genome-scale metabolic model of an organism or community that the file does not name. It holds 15 reactions and 15 genes.
The model file names no subsystems; reactions are grouped by the subsystem or pathway that their identifiers have in BiGG, VMH, KEGG or MetaCyc, so a group may be only a fragment of its pathway.

reaction | equation | compartment | EC | gene rule | PMID
Aspartate kinase | ATP + L-Aspartate ⇌ ADP + 4-Phospho-L-aspartate | cytosol | 2.7.2.4 | G_PA14_52580 | -
Aspartate-semialdehyde dehydrogenase | Phosphate + NADP+ + L-Aspartate 4-semialdehyde ⇌ H+ + NADPH + 4-Phospho-L-aspartate | cytosol | 1.2.1.11 | G_PA14_23800 | -
Homoserine kinase | ATP + L-Homoserine → ADP + H+ + O-Phospho-L-homoserine | cytosol | 2.7.1.39, 3.1.3.3 | G_PA14_72510 | -
Threonine synthase | H2O + O-Phospho-L-homoserine → Phosphate + L-Threonine | cytosol | 4.2.3.1 | G_PA14_16090 | -
Succinyl-diaminopimelate desuccinylase | H2O + N-Succinyl-LL-2,6-diaminoheptanedioate → Succinate + LL-2,6-Diaminoheptanedioate | cytosol | 3.5.1.18 | G_PA14_49380 | -
Diaminopimelate epimerase | LL-2,6-Diaminoheptanedioate ⇌ Meso-2,6-Diaminoheptanedioate | cytosol | 5.1.1.7 | G_PA14_69690 | -
Diaminopimelate decarboxylase | H+ + Meso-2,6-Diaminoheptanedioate → CO2 + L-Lysine | cytosol | 4.1.1.20 | G_PA14_69670 | -
Lysine decarboxylase | H+ + L-Lysine → CO2 + 1,5-Diaminopentane | cytosol | 4.1.1.18, 4.1.1.19 | G_PA14_41020 | -
Succinyldiaminopimelate transaminase | 2-Oxoglutarate + N-Succinyl-LL-2,6-diaminoheptanedioate ⇌ L-Glutamate + N-Succinyl-2-L-amino-6-oxoheptanedioate | cytosol | 2.6.1.17, 2.6.1.11 | G_PA14_17030 or G_PA14_06920 | -
L-2-amino-3-oxobutanoate decarboxylation (spontaneous) | H+ + L-2-Amino-3-oxobutanoate → CO2 + Aminoacetone | cytosol | 1.1.1.381 | G_PA_s0001 | -
Aminopropanol dehydrogenase reversible | H+ + NADH + Aminoacetone ⇌ NAD+ + 1-Aminopropan-2-ol | cytosol | 1.1.1.75, 2.3.1.37 | - | -
Homoserine dehydrogenase (NADPH) | NADP+ + L-Homoserine ⇌ H+ + NADPH + L-Aspartate 4-semialdehyde | cytosol | 1.1.1.3 | G_PA14_16070 | -
Dihydrodipicolinate synthase | Pyruvate + L-Aspartate 4-semialdehyde → 2 H2O + H+ + 2,3-Dihydrodipicolinate | cytosol | 2.5.1.72, 4.3.3.7 | G_PA14_51270 | -
Dihydrodipicolinate reductase (NADPH) | H+ + NADPH + 2,3-Dihydrodipicolinate → NADP+ + 2,3,4,5-Tetrahydrodipicolinate | cytosol | 1.3.1.26, 1.17.1.8 | G_PA14_62940 | -
Tetrahydrodipicolinate succinylase | H2O + Succinyl-CoA + 2,3,4,5-Tetrahydrodipicolinate → CoA + N-Succinyl-2-L-amino-6-oxoheptanedioate | cytosol | 2.3.1.117 | G_PA14_16950 | -

Genes: G_PA14_52580, G_PA14_69670, G_PA14_69690, G_PA14_62940, G_PA14_51270, G_PA14_72510, G_PA14_41020, G_PA14_49380, G_PA14_17030, G_PA14_06920, G_PA14_16950, G_PA14_16090, G_PA14_23800, G_PA_s0001, G_PA14_16070